Pathway: Biosynthesis of amino acids - Pseudomonas entomophila
KEGG pathway pen01230
Organism: Pseudomonas entomophila (Prokaryotes > Bacteria > other Gammaproteobacteria > Pseudomonas)
Derived from the reference map by orthology, which does not show that the pathway is active here.
Class: Pathway map

[Valine/isoleucine biosynthesis, pyruvate => valine / 2-oxobutanoate => isoleucine (module M00019, complete in this genome)]
(1) Pyruvate => (S)-2-Acetolactate. (S)-2-Acetolactate + CO2 <=> 2 Pyruvate (R00226, EC 2.2.1.6). Catalysed by acetolactate synthase I/II/III large subunit: PSEEN1319, PSEEN4350, ilvI (PSEEN4711); acetolactate synthase I/III small subunit: ilvH (PSEEN4710).
(2) (S)-2-Acetolactate <=> 3-Hydroxy-3-methyl-2-oxobutanoic acid (R05071, EC 1.1.1.86). Catalysed by ketol-acid reductoisomerase: ilvC (PSEEN4709).
(3) 3-Hydroxy-3-methyl-2-oxobutanoic acid => (R)-2,3-Dihydroxy-3-methylbutanoate. (R)-2,3-Dihydroxy-3-methylbutanoate + NADP+ <=> 3-Hydroxy-3-methyl-2-oxobutanoic acid + NADPH + H+ (R04440, EC 1.1.1.86). Catalysed by ketol-acid reductoisomerase: ilvC.
- Alternative to steps 2-3: (S)-2-Acetolactate => (R)-2,3-Dihydroxy-3-methylbutanoate. (R)-2,3-Dihydroxy-3-methylbutanoate + NADP+ <=> (S)-2-Acetolactate + NADPH + H+ (R04439, EC 1.1.1.86). Catalysed by ketol-acid reductoisomerase: ilvC.
(4) (R)-2,3-Dihydroxy-3-methylbutanoate => 3-Methyl-2-oxobutanoic acid. (R)-2,3-Dihydroxy-3-methylbutanoate <=> 3-Methyl-2-oxobutanoic acid + H2O (R04441, EC 4.2.1.9). Catalysed by dihydroxy-acid dehydratase: ilvD (PSEEN0282).
(5) 3-Methyl-2-oxobutanoic acid <=> L-Valine. L-Valine + 2-Oxoglutarate <=> 3-Methyl-2-oxobutanoic acid + L-Glutamate (R01214, EC 2.6.1.42). Catalysed by branched-chain amino acid aminotransferase: ilvE (PSEEN2090).
(6) New starting compound: 2-Oxobutanoate => (S)-2-Aceto-2-hydroxybutanoate. Pyruvate + 2-Oxobutanoate <=> (S)-2-Aceto-2-hydroxybutanoate + CO2 (R08648, EC 2.2.1.6). Catalysed by acetolactate synthase I/II/III large subunit: PSEEN1319, PSEEN4350, ilvI; acetolactate synthase I/III small subunit: ilvH.
(7) (S)-2-Aceto-2-hydroxybutanoate <=> (R)-3-Hydroxy-3-methyl-2-oxopentanoate (R05069, EC 1.1.1.86). Catalysed by ketol-acid reductoisomerase: ilvC.
(8) (R)-3-Hydroxy-3-methyl-2-oxopentanoate => (R)-2,3-Dihydroxy-3-methylpentanoate. (R)-2,3-Dihydroxy-3-methylpentanoate + NADP+ <=> (R)-3-Hydroxy-3-methyl-2-oxopentanoate + NADPH + H+ (R05068, EC 1.1.1.86). Catalysed by ketol-acid reductoisomerase: ilvC.
(9) (R)-2,3-Dihydroxy-3-methylpentanoate => (S)-3-Methyl-2-oxopentanoic acid. (R)-2,3-Dihydroxy-3-methylpentanoate <=> (S)-3-Methyl-2-oxopentanoic acid + H2O (R05070, EC 4.2.1.9). Catalysed by dihydroxy-acid dehydratase: ilvD.
(10) (S)-3-Methyl-2-oxopentanoic acid <=> L-Isoleucine. L-Isoleucine + 2-Oxoglutarate <=> (S)-3-Methyl-2-oxopentanoic acid + L-Glutamate (R02199, EC 2.6.1.42). Catalysed by branched-chain amino acid aminotransferase: ilvE.

[Lysine biosynthesis, succinyl-DAP pathway, aspartate => lysine (module M00016, complete in this genome)]
(1) L-Aspartate => 4-Phospho-L-aspartate. ATP + L-Aspartate <=> ADP + 4-Phospho-L-aspartate (R00480, EC 2.7.2.4). Catalysed by aspartate kinase: PSEEN3874.
(2) 4-Phospho-L-aspartate => L-Aspartate 4-semialdehyde. L-Aspartate 4-semialdehyde + Orthophosphate + NADP+ <=> 4-Phospho-L-aspartate + NADPH + H+ (R02291, EC 1.2.1.11). Catalysed by aspartate-semialdehyde dehydrogenase: asd (PSEEN1653).
(3) L-Aspartate 4-semialdehyde => (2S,4S)-4-Hydroxy-2,3,4,5-tetrahydrodipicolinate. L-Aspartate 4-semialdehyde + Pyruvate <=> (2S,4S)-4-Hydroxy-2,3,4,5-tetrahydrodipicolinate + H2O (R10147, EC 4.3.3.7). Catalysed by 4-hydroxy-tetrahydrodipicolinate synthase: PSEEN2380, dapA (PSEEN4064).
(4) (2S,4S)-4-Hydroxy-2,3,4,5-tetrahydrodipicolinate => 2,3,4,5-Tetrahydrodipicolinate. 2,3,4,5-Tetrahydrodipicolinate + NAD+ + H2O <=> (2S,4S)-4-Hydroxy-2,3,4,5-tetrahydrodipicolinate + NADH + H+ (R04198, EC 1.17.1.8). Catalysed by 4-hydroxy-tetrahydrodipicolinate reductase: dapB (PSEEN0780). Alternatively: 2,3,4,5-Tetrahydrodipicolinate + NADP+ + H2O <=> (2S,4S)-4-Hydroxy-2,3,4,5-tetrahydrodipicolinate + NADPH + H+ (R04199, EC 1.17.1.8). Catalysed by 4-hydroxy-tetrahydrodipicolinate reductase: dapB.
(5) 2,3,4,5-Tetrahydrodipicolinate => N-Succinyl-2-L-amino-6-oxoheptanedioate. Succinyl-CoA + 2,3,4,5-Tetrahydrodipicolinate + H2O <=> CoA + N-Succinyl-2-L-amino-6-oxoheptanedioate (R04365, EC 2.3.1.117). Catalysed by 2,3,4,5-tetrahydropyridine-2,6-dicarboxylate N-succinyltransferase: PSEEN4227.
(6) N-Succinyl-2-L-amino-6-oxoheptanedioate => N-Succinyl-LL-2,6-diaminoheptanedioate. N-Succinyl-LL-2,6-diaminoheptanedioate + 2-Oxoglutarate <=> N-Succinyl-2-L-amino-6-oxoheptanedioate + L-Glutamate (R04475, EC 2.6.1.17). Catalysed by acetylornithine/N-succinyldiaminopimelate aminotransferase: PSEEN5110; N-succinyldiaminopimelate aminotransferase: PSEEN4223.
(7) N-Succinyl-LL-2,6-diaminoheptanedioate => LL-2,6-Diaminoheptanedioate. N-Succinyl-LL-2,6-diaminoheptanedioate + H2O <=> Succinate + LL-2,6-Diaminoheptanedioate (R02734, EC 3.5.1.18). Catalysed by succinyl-diaminopimelate desuccinylase: dapE (PSEEN4232).
(8) LL-2,6-Diaminoheptanedioate <=> meso-2,6-Diaminoheptanedioate (R02735, EC 5.1.1.7). Catalysed by diaminopimelate epimerase: dapF (PSEEN5366).
(9) meso-2,6-Diaminoheptanedioate => L-Lysine. meso-2,6-Diaminoheptanedioate <=> L-Lysine + CO2 (R00451, EC 4.1.1.20). Catalysed by diaminopimelate decarboxylase: lysA-1 (PSEEN3604), lysA-2 (PSEEN5365).

[Histidine biosynthesis, PRPP => histidine (module M00026, complete in this genome)]
(1) 5-Phospho-alpha-D-ribose 1-diphosphate => 1-(5-Phospho-D-ribosyl)-ATP. 1-(5-Phospho-D-ribosyl)-ATP + Diphosphate <=> ATP + 5-Phospho-alpha-D-ribose 1-diphosphate (R01071, EC 2.4.2.17). Catalysed by ATP phosphoribosyltransferase: hisG (PSEEN1106); ATP phosphoribosyltransferase regulatory subunit: PSEEN4939.
(2) 1-(5-Phospho-D-ribosyl)-ATP => Phosphoribosyl-AMP. 1-(5-Phospho-D-ribosyl)-ATP + H2O <=> Phosphoribosyl-AMP + Diphosphate (R04035, EC 3.6.1.31). Catalysed by phosphoribosyl-ATP pyrophosphohydrolase: hisE (PSEEN5077).
(3) Phosphoribosyl-AMP => 5-(5-Phospho-D-ribosylaminoformimino)-1-(5-phosphoribosyl)-imidazole-4-carboxamide. Phosphoribosyl-AMP + H2O <=> 5-(5-Phospho-D-ribosylaminoformimino)-1-(5-phosphoribosyl)-imidazole-4-carboxamide (R04037, EC 3.5.4.19). Catalysed by phosphoribosyl-AMP cyclohydrolase: hisI (PSEEN5076).
(4) 5-(5-Phospho-D-ribosylaminoformimino)-1-(5-phosphoribosyl)-imidazole-4-carboxamide <=> N-(5'-Phospho-D-1'-ribulosylformimino)-5-amino-1-(5''-phospho-D-ribosyl)-4-imidazolecarboxamide (R04640, EC 5.3.1.16). Catalysed by phosphoribosylformimino-5-aminoimidazole carboxamide ribotide isomerase: hisA (PSEEN5192).
(5) N-(5'-Phospho-D-1'-ribulosylformimino)-5-amino-1-(5''-phospho-D-ribosyl)-4-imidazolecarboxamide => D-erythro-1-(Imidazol-4-yl)glycerol 3-phosphate. N-(5'-Phospho-D-1'-ribulosylformimino)-5-amino-1-(5''-phospho-D-ribosyl)-4-imidazolecarboxamide + L-Glutamine <=> D-erythro-1-(Imidazol-4-yl)glycerol 3-phosphate + 1-(5'-Phosphoribosyl)-5-amino-4-imidazolecarboxamide + L-Glutamate (R04558, EC 4.3.2.10). Catalysed by imidazole glycerol-phosphate synthase subunit HisF: hisF (PSEEN5191); imidazole glycerol-phosphate synthase subunit HisH: hisH (PSEEN5194).
(6) D-erythro-1-(Imidazol-4-yl)glycerol 3-phosphate => 3-(Imidazol-4-yl)-2-oxopropyl phosphate. D-erythro-1-(Imidazol-4-yl)glycerol 3-phosphate <=> 3-(Imidazol-4-yl)-2-oxopropyl phosphate + H2O (R03457, EC 4.2.1.19). Catalysed by imidazoleglycerol-phosphate dehydratase: hisB (PSEEN5195).
(7) 3-(Imidazol-4-yl)-2-oxopropyl phosphate => L-Histidinol phosphate. L-Histidinol phosphate + 2-Oxoglutarate <=> 3-(Imidazol-4-yl)-2-oxopropyl phosphate + L-Glutamate (R03243, EC 2.6.1.9). Catalysed by histidinol-phosphate aminotransferase: hisC (PSEEN1108).
(8) L-Histidinol phosphate => L-Histidinol. L-Histidinol phosphate + H2O <=> L-Histidinol + Orthophosphate (R03013, EC 3.1.3.15). Catalysed by histidinol-phosphatase: PSEEN3013; histidinol-phosphatase: PSEEN1433, PSEEN5240.
(9) L-Histidinol => L-Histidinal. L-Histidinol + NAD+ <=> L-Histidinal + NADH + H+ (R03012, EC 1.1.1.23). Catalysed by histidinol dehydrogenase: hisD (PSEEN1107).
(10) L-Histidinal => L-Histidine. L-Histidinal + H2O + NAD+ <=> L-Histidine + NADH + H+ (R01163, EC 1.1.1.23). Catalysed by histidinol dehydrogenase: hisD.

[Shikimate pathway, phosphoenolpyruvate + erythrose-4P => chorismate (module M00022, complete in this genome)]
(1) Phosphoenolpyruvate + D-Erythrose 4-phosphate => 2-Dehydro-3-deoxy-D-arabino-heptonate 7-phosphate. Phosphoenolpyruvate + D-Erythrose 4-phosphate + H2O <=> 2-Dehydro-3-deoxy-D-arabino-heptonate 7-phosphate + Orthophosphate (R01826, EC 2.5.1.54). Catalysed by 3-deoxy-7-phosphoheptulonate synthase: PSEEN1570, aro (PSEEN1891), aroF-2 (PSEEN3146).
(2) 2-Dehydro-3-deoxy-D-arabino-heptonate 7-phosphate => 3-Dehydroquinate. 2-Dehydro-3-deoxy-D-arabino-heptonate 7-phosphate <=> 3-Dehydroquinate + Orthophosphate (R03083, EC 4.2.3.4). Catalysed by 3-dehydroquinate synthase: aroB (PSEEN0335), PSEEN2474, PSEEN2641.
(3) 3-Dehydroquinate => 3-Dehydroshikimate. 3-Dehydroquinate <=> 3-Dehydroshikimate + H2O (R03084, EC 4.2.1.10). Catalysed by 3-dehydroquinate dehydratase II: aroQ-2 (PSEEN2021), aroQ-1 (PSEEN4855).
(4) 3-Dehydroshikimate => Shikimate. Shikimate + NADP+ <=> 3-Dehydroshikimate + NADPH + H+ (R02413, EC 1.1.1.25). Catalysed by shikimate dehydrogenase: aroE (PSEEN0031), PSEEN3214.
(5) Shikimate => Shikimate 3-phosphate. ATP + Shikimate <=> ADP + Shikimate 3-phosphate (R02412, EC 2.7.1.71). Catalysed by shikimate kinase: aroK (PSEEN0334).
(6) Shikimate 3-phosphate => 5-O-(1-Carboxyvinyl)-3-phosphoshikimate. Phosphoenolpyruvate + Shikimate 3-phosphate <=> Orthophosphate + 5-O-(1-Carboxyvinyl)-3-phosphoshikimate (R03460, EC 2.5.1.19). Catalysed by cyclohexadieny/prephenate dehydrogenase / 3-phosphoshikimate 1-carboxyvinyltransferase: PSEEN1490.
(7) 5-O-(1-Carboxyvinyl)-3-phosphoshikimate => Chorismate. 5-O-(1-Carboxyvinyl)-3-phosphoshikimate <=> Chorismate + Orthophosphate (R01714, EC 4.2.3.5). Catalysed by chorismate synthase: aroC (PSEEN1529).

[Tryptophan biosynthesis, chorismate => tryptophan (module M00023, complete in this genome)]
(1) Chorismate => Anthranilate. Chorismate + Ammonia <=> Anthranilate + Pyruvate + H2O (R00985, EC 4.1.3.27). Catalysed by anthranilate synthase component I: trpE (PSEEN0444); anthranilate synthase component II: trpG (PSEEN0447). Alternatively: Chorismate + L-Glutamine <=> Anthranilate + Pyruvate + L-Glutamate (R00986, EC 4.1.3.27). Catalysed by anthranilate synthase component I: trpE; anthranilate synthase component II: trpG.
(2) Anthranilate => N-(5-Phospho-D-ribosyl)anthranilate. N-(5-Phospho-D-ribosyl)anthranilate + Diphosphate <=> Anthranilate + 5-Phospho-alpha-D-ribose 1-diphosphate (R01073, EC 2.4.2.18). Catalysed by anthranilate phosphoribosyltransferase: trpD (PSEEN0448).
(3) N-(5-Phospho-D-ribosyl)anthranilate <=> 1-(2-Carboxyphenylamino)-1-deoxy-D-ribulose 5-phosphate (R03509, EC 5.3.1.24). Catalysed by phosphoribosylanthranilate isomerase: trpF (PSEEN1690).
(4) 1-(2-Carboxyphenylamino)-1-deoxy-D-ribulose 5-phosphate => Indoleglycerol phosphate. 1-(2-Carboxyphenylamino)-1-deoxy-D-ribulose 5-phosphate <=> Indoleglycerol phosphate + CO2 + H2O (R03508, EC 4.1.1.48). Catalysed by indole-3-glycerol phosphate synthase: trpC (PSEEN0449).
(5) Indoleglycerol phosphate => L-Tryptophan. L-Serine + Indoleglycerol phosphate <=> L-Tryptophan + D-Glyceraldehyde 3-phosphate + H2O (R02722, EC 4.2.1.20). Catalysed by tryptophan synthase alpha chain: trpA (PSEEN0037); tryptophan synthase beta chain: trpB (PSEEN0038).

[Ornithine biosynthesis, glutamate => ornithine (module M00028, complete in this genome)]
(1) L-Glutamate => N-Acetyl-L-glutamate. Acetyl-CoA + L-Glutamate <=> CoA + N-Acetyl-L-glutamate (R00259, EC 2.3.1.1). Catalysed by glutamate N-acetyltransferase / amino-acid N-acetyltransferase: argJ (PSEEN4476); amino-acid N-acetyltransferase: argA (PSEEN5300).
(2) N-Acetyl-L-glutamate => N-Acetyl-L-glutamate 5-phosphate. ATP + N-Acetyl-L-glutamate <=> ADP + N-Acetyl-L-glutamate 5-phosphate (R02649, EC 2.7.2.8). Catalysed by acetylglutamate kinase: argB (PSEEN5435).
(3) N-Acetyl-L-glutamate 5-phosphate => N-Acetyl-L-glutamate 5-semialdehyde. N-Acetyl-L-glutamate 5-semialdehyde + Orthophosphate + NADP+ <=> N-Acetyl-L-glutamate 5-phosphate + NADPH + H+ (R03443, EC 1.2.1.38). Catalysed by N-acetyl-gamma-glutamyl-phosphate reductase: argC (PSEEN0460), PSEEN1929.
(4) N-Acetyl-L-glutamate 5-semialdehyde => N-Acetylornithine. N-Acetylornithine + 2-Oxoglutarate <=> N-Acetyl-L-glutamate 5-semialdehyde + L-Glutamate (R02283, EC 2.6.1.11). Catalysed by acetylornithine/N-succinyldiaminopimelate aminotransferase: PSEEN5110.
(5) N-Acetylornithine => L-Ornithine. N-Acetylornithine + H2O <=> Acetate + L-Ornithine (R00669, EC 3.5.1.16). Catalysed by acetylornithine deacetylase: PSEEN2650, argE (PSEEN5301). Alternatively: N-Acetylornithine + L-Glutamate <=> L-Ornithine + N-Acetyl-L-glutamate (R02282, EC 2.3.1.35). Catalysed by glutamate N-acetyltransferase / amino-acid N-acetyltransferase: argJ.

[Glycolysis, core module involving three-carbon compounds (module M00002, complete in this genome)]
(1) Glycerone phosphate <=> D-Glyceraldehyde 3-phosphate. D-Glyceraldehyde 3-phosphate <=> Glycerone phosphate (R01015, EC 5.3.1.1). Catalysed by triosephosphate isomerase (TIM): tpiA (PSEEN0790).
(2) D-Glyceraldehyde 3-phosphate <=> 3-Phospho-D-glyceroyl phosphate. D-Glyceraldehyde 3-phosphate + Orthophosphate + NAD+ <=> 3-Phospho-D-glyceroyl phosphate + NADH + H+ (R01061, EC 1.2.1.12). Catalysed by glyceraldehyde 3-phosphate dehydrogenase (phosphorylating): gap-2 (PSEEN3714), gap-1 (PSEEN4418).
(3) 3-Phospho-D-glyceroyl phosphate <=> 3-Phospho-D-glycerate. ATP + 3-Phospho-D-glycerate <=> ADP + 3-Phospho-D-glyceroyl phosphate (R01512, EC 2.7.2.3). Catalysed by phosphoglycerate kinase: pgk (PSEEN5022).
(4) 3-Phospho-D-glycerate <=> 2-Phospho-D-glycerate. 2-Phospho-D-glycerate <=> 3-Phospho-D-glycerate (R01518, EC 5.4.2.12). Catalysed by 2,3-bisphosphoglycerate-independent phosphoglycerate mutase: gpmA (PSEEN0380).
(5) 2-Phospho-D-glycerate <=> Phosphoenolpyruvate. 2-Phospho-D-glycerate <=> Phosphoenolpyruvate + H2O (R00658, EC 4.2.1.11). Catalysed by enolase 1/2/3: eno (PSEEN4200).
(6) Phosphoenolpyruvate => Pyruvate. ATP + Pyruvate <=> ADP + Phosphoenolpyruvate (R00200, EC 2.7.1.40). Catalysed by pyruvate kinase: pykA (PSEEN1147), pykF (PSEEN1668).

[Threonine biosynthesis, aspartate => homoserine => threonine (module M00018, complete in this genome)]
(1) L-Aspartate => 4-Phospho-L-aspartate. Reaction R00480 (PSEEN3874), as in step 1 of module M00016.
(2) 4-Phospho-L-aspartate => L-Aspartate 4-semialdehyde. Reaction R02291 (asd), as in step 2 of module M00016.
(3) L-Aspartate 4-semialdehyde => L-Homoserine. L-Homoserine + NAD+ <=> L-Aspartate 4-semialdehyde + NADH + H+ (R01773, EC 1.1.1.3). Catalysed by homoserine dehydrogenase: hom (PSEEN4252). Alternatively: L-Homoserine + NADP+ <=> L-Aspartate 4-semialdehyde + NADPH + H+ (R01775, EC 1.1.1.3). Catalysed by homoserine dehydrogenase: hom.
(4) L-Homoserine => O-Phospho-L-homoserine. ATP + L-Homoserine <=> ADP + O-Phospho-L-homoserine (R01771, EC 2.7.1.39). Catalysed by homoserine kinase type II: thrB (PSEEN0074).
(5) O-Phospho-L-homoserine => L-Threonine. O-Phospho-L-homoserine + H2O <=> L-Threonine + Orthophosphate (R01466, EC 4.2.3.1). Catalysed by threonine synthase: PSEEN3862, thrC (PSEEN4251).

[Pentose phosphate pathway, non-oxidative phase, fructose-6P => ribose-5P (module M00007, complete in this genome)]
(1) D-Fructose 6-phosphate + D-Glyceraldehyde 3-phosphate <=> D-Erythrose 4-phosphate + D-Xylulose 5-phosphate (R01067, EC 2.2.1.1). Catalysed by transketolase: tktA (PSEEN5024).
(2) D-Erythrose 4-phosphate + D-Fructose 6-phosphate <=> Sedoheptulose 7-phosphate + D-Glyceraldehyde 3-phosphate. Sedoheptulose 7-phosphate + D-Glyceraldehyde 3-phosphate <=> D-Erythrose 4-phosphate + D-Fructose 6-phosphate (R08575, EC 2.2.1.2). Catalysed by transaldolase: tal (PSEEN3692).
(3) Sedoheptulose 7-phosphate + D-Glyceraldehyde 3-phosphate <=> D-Ribose 5-phosphate + D-Xylulose 5-phosphate (R01641, EC 2.2.1.1). Catalysed by transketolase: tktA.
(4) D-Xylulose 5-phosphate <=> D-Ribulose 5-phosphate. D-Ribulose 5-phosphate <=> D-Xylulose 5-phosphate (R01529, EC 5.1.3.1). Catalysed by ribulose-phosphate 3-epimerase: rpe (PSEEN0442).
(5) D-Ribulose 5-phosphate <=> D-Ribose 5-phosphate. D-Ribose 5-phosphate <=> D-Ribulose 5-phosphate (R01056, EC 5.3.1.6). Catalysed by ribose 5-phosphate isomerase A: rpiA (PSEEN5243).

[Serine biosynthesis, glycerate-3P => serine (module M00020, complete in this genome)]
(1) 3-Phospho-D-glycerate <=> 3-Phosphonooxypyruvate. 3-Phospho-D-glycerate + NAD+ <=> 3-Phosphonooxypyruvate + NADH + H+ (R01513, EC 1.1.1.95). Catalysed by D-3-phosphoglycerate dehydrogenase / 2-oxoglutarate reductase: serA (PSEEN5248).
(2) 3-Phosphonooxypyruvate <=> O-Phospho-L-serine. O-Phospho-L-serine + 2-Oxoglutarate <=> 3-Phosphonooxypyruvate + L-Glutamate (R04173, EC 2.6.1.52). Catalysed by phosphoserine aminotransferase: serC (PSEEN1488).
(3) O-Phospho-L-serine => L-Serine. O-Phospho-L-serine + H2O <=> L-Serine + Orthophosphate (R00582, EC 3.1.3.3). Catalysed by phosphoserine phosphatase: serB (PSEEN4962).

[Phenylalanine biosynthesis, chorismate => phenylpyruvate => phenylalanine (module M00024, complete in this genome)]
(1) Chorismate <=> Prephenate (R01715, EC 5.4.99.5). Catalysed by chorismate mutase: PSEEN0389; chorismate mutase / prephenate dehydratase: pheA (PSEEN1489).
(2) Prephenate => Phenylpyruvate. Prephenate <=> Phenylpyruvate + H2O + CO2 (R01373, EC 4.2.1.51). Catalysed by chorismate mutase / prephenate dehydratase: pheA.
(3) Phenylpyruvate => L-Phenylalanine. L-Phenylalanine + 2-Oxoglutarate <=> Phenylpyruvate + L-Glutamate (R00694, EC 2.6.1.1, 2.6.1.57, 2.6.1.9). Catalysed by aspartate aminotransferase: PSEEN3954; aspartate aminotransferase: phhC (PSEEN3894); histidinol-phosphate aminotransferase: hisC; aromatic-amino-acid transaminase: tyrB (PSEEN1635), tyrB-2 (PSEEN2670).

[Tyrosine biosynthesis, chorismate => arogenate => tyrosine (module M00040, complete in this genome)]
(1) Chorismate => Prephenate. Reaction R01715 (PSEEN0389, pheA), as in step 1 of module M00024.
(2) Prephenate => L-Arogenate. Oxaloacetate + L-Arogenate <=> L-Aspartate + Prephenate (R01731, EC 2.6.1.57). Catalysed by aromatic-amino-acid transaminase: tyrB, tyrB-2.
(3) L-Arogenate => L-Tyrosine. L-Arogenate + NAD+ <=> L-Tyrosine + CO2 + NADH + H+ (R00732, EC 1.3.1.43). Catalysed by cyclohexadieny/prephenate dehydrogenase / 3-phosphoshikimate 1-carboxyvinyltransferase: PSEEN1490.

[Citrate cycle, first carbon oxidation, oxaloacetate => 2-oxoglutarate (module M00010, complete in this genome)]
(1) Oxaloacetate + Acetyl-CoA => Citrate. Citrate + CoA <=> Acetyl-CoA + H2O + Oxaloacetate (R00351, EC 2.3.3.1, 2.3.3.5). Catalysed by citrate synthase: gltA (PSEEN3646); 2-methylcitrate synthase: prpC (PSEEN1903).
(2) Citrate => Isocitrate. Citrate <=> cis-Aconitate + H2O (R01325, EC 4.2.1.3). Catalysed by aconitate hydratase 2 / 2-methylisocitrate dehydratase: acnB (PSEEN1908); aconitate hydratase A / 2-methylisocitrate dehydratase: acnA (PSEEN3756). Then: Isocitrate <=> cis-Aconitate + H2O (R01900, EC 4.2.1.3). Catalysed by aconitate hydratase 2 / 2-methylisocitrate dehydratase: acnB; aconitate hydratase A / 2-methylisocitrate dehydratase: acnA. Alternatively: Citrate <=> Isocitrate (R01324, EC 4.2.1.3). Catalysed by aconitate hydratase 2 / 2-methylisocitrate dehydratase: acnB; aconitate hydratase A / 2-methylisocitrate dehydratase: acnA.
(3) Isocitrate => 2-Oxoglutarate. Isocitrate + NADP+ <=> Oxalosuccinate + NADPH + H+ (R01899, EC 1.1.1.42). Catalysed by isocitrate dehydrogenase: idh (PSEEN2202), icd (PSEEN2204). Then: Oxalosuccinate <=> 2-Oxoglutarate + CO2 (R00268, EC 1.1.1.42). Catalysed by isocitrate dehydrogenase: idh, icd. Alternatively: Isocitrate + NADP+ <=> 2-Oxoglutarate + CO2 + NADPH + H+ (R00267, EC 1.1.1.42). Catalysed by isocitrate dehydrogenase: idh, icd.

[Proline biosynthesis, glutamate => proline (module M00015, complete in this genome)]
(1) L-Glutamate => L-Glutamyl 5-phosphate. ATP + L-Glutamate <=> ADP + L-Glutamyl 5-phosphate (R00239, EC 2.7.2.11). Catalysed by glutamate 5-kinase: proB (PSEEN0829).
(2) L-Glutamyl 5-phosphate => L-Glutamate 5-semialdehyde. L-Glutamate 5-semialdehyde + Orthophosphate + NADP+ <=> L-Glutamyl 5-phosphate + NADPH + H+ (R03313, EC 1.2.1.41). Catalysed by glutamate-5-semialdehyde dehydrogenase: proA (PSEEN4830).
(3) L-Glutamate 5-semialdehyde => (S)-1-Pyrroline-5-carboxylate. L-Glutamate 5-semialdehyde <=> (S)-1-Pyrroline-5-carboxylate + H2O (R03314). Non-enzymatic.
(4) (S)-1-Pyrroline-5-carboxylate => L-Proline. L-Proline + NADP+ <=> (S)-1-Pyrroline-5-carboxylate + NADPH + H+ (R01251, EC 1.5.1.2). Catalysed by pyrroline-5-carboxylate reductase: proC (PSEEN0317).

[Arginine biosynthesis, ornithine => arginine (module M00844, complete in this genome)]
(1) Carbamoyl phosphate + L-Ornithine => L-Citrulline. Carbamoyl phosphate + L-Ornithine <=> Orthophosphate + L-Citrulline (R01398, EC 2.1.3.3). Catalysed by ornithine carbamoyltransferase: argI (PSEEN1201), argF (PSEEN4429).
(2) L-Citrulline + L-Aspartate => N-(L-Arginino)succinate. ATP + L-Citrulline + L-Aspartate <=> AMP + Diphosphate + N-(L-Arginino)succinate (R01954, EC 6.3.4.5). Catalysed by argininosuccinate synthase: argG (PSEEN1210).
(3) N-(L-Arginino)succinate => L-Arginine + Fumarate. N-(L-Arginino)succinate <=> Fumarate + L-Arginine (R01086, EC 4.3.2.1). Catalysed by argininosuccinate lyase: argH (PSEEN5355).

[Cysteine biosynthesis, serine => cysteine (module M00021, complete in this genome)]
(1) L-Serine => O-Acetyl-L-serine. L-Serine + Acetyl-CoA <=> O-Acetyl-L-serine + CoA (R00586, EC 2.3.1.30). Catalysed by serine O-acetyltransferase: srpH (PSEEN0208), cysE (PSEEN1007), PSEEN2446.
(2) O-Acetyl-L-serine + Hydrogen sulfide => L-Cysteine. O-Acetyl-L-serine + Hydrogen sulfide <=> L-Cysteine + Acetate (R00897, EC 2.5.1.47). Catalysed by cysteine synthase: cysK (PSEEN4013).

[Methionine biosynthesis, aspartate => homoserine => methionine (module M00017, partly present)]
(1) L-Aspartate => 4-Phospho-L-aspartate. Reaction R00480 (PSEEN3874), as in step 1 of module M00016.
(2) 4-Phospho-L-aspartate => L-Aspartate 4-semialdehyde. Reaction R02291 (asd), as in step 2 of module M00016.
(3) L-Aspartate 4-semialdehyde => L-Homoserine. Reaction R01773 (hom), as in step 3 of module M00018. Alternatively: Reaction R01775 (hom), as in step 3 of module M00018.
(4) L-Homoserine => O-Succinyl-L-homoserine. Succinyl-CoA + L-Homoserine <=> CoA + O-Succinyl-L-homoserine (R01777, EC 2.3.1.46). Catalysed by homoserine O-acetyltransferase/O-succinyltransferase: metX (PSEEN0315).
(5) O-Succinyl-L-homoserine => L-Cystathionine. Reaction R03260. No gene is listed for this step.
(6) From the product of step 3: L-Homoserine => O-Phospho-L-homoserine. Reaction R01771 (thrB), as in step 4 of module M00018.
(7) O-Phospho-L-homoserine => L-Cystathionine. Reaction R13363. No gene is listed for this step.
(8) L-Cystathionine => L-Homocysteine. Reaction R01286. No gene is listed for this step.
(9) L-Homocysteine => L-Methionine. 5-Methyltetrahydrofolate + L-Homocysteine <=> Tetrahydrofolate + L-Methionine (R00946, EC 2.1.1.13). Catalysed by 5-methyltetrahydrofolate--homocysteine methyltransferase: metH (PSEEN3382). Alternatively: 5-Methyltetrahydropteroyltri-L-glutamate + L-Homocysteine <=> Tetrahydropteroyltri-L-glutamate + L-Methionine (R04405, EC 2.1.1.14). Catalysed by 5-methyltetrahydropteroyltriglutamate--homocysteine methyltransferase: PSEEN2747, metE (PSEEN4639).

[Tyrosine biosynthesis, chorismate => HPP => tyrosine (module M00025, partly present)]
(1) Chorismate => Prephenate. Reaction R01715 (PSEEN0389, pheA), as in step 1 of module M00024.
(2) Prephenate => 3-(4-Hydroxyphenyl)pyruvate. Prephenate + NAD+ <=> 3-(4-Hydroxyphenyl)pyruvate + CO2 + NADH + H+ (R01728, EC 1.3.1.12). Catalysed by cyclohexadieny/prephenate dehydrogenase / 3-phosphoshikimate 1-carboxyvinyltransferase: PSEEN1490.
(3) 3-(4-Hydroxyphenyl)pyruvate => L-Tyrosine. L-Tyrosine + 2-Oxoglutarate <=> 3-(4-Hydroxyphenyl)pyruvate + L-Glutamate (R00734, EC 2.6.1.1, 2.6.1.57, 2.6.1.9). Catalysed by aspartate aminotransferase: PSEEN3954; aspartate aminotransferase: phhC; histidinol-phosphate aminotransferase: hisC; aromatic-amino-acid transaminase: tyrB, tyrB-2.

[Isoleucine biosynthesis, pyruvate => 2-oxobutanoate (module M00535, partly present)]
(1) Pyruvate => (R)-2-Methylmalate. Reaction R07399. No gene is listed for this step.
(2) (R)-2-Methylmalate => 2-Methylmaleate. (R)-2-Methylmalate <=> 2-Methylmaleate + H2O (R03896, EC 4.2.1.35). Catalysed by 3-isopropylmalate/(R)-2-methylmalate dehydratase large subunit: leuC (PSEEN1650); 3-isopropylmalate/(R)-2-methylmalate dehydratase small subunit: leuD (PSEEN1651).
(3) 2-Methylmaleate => D-erythro-3-Methylmalate. 2-Methylmaleate + H2O <=> D-erythro-3-Methylmalate (R03898, EC 4.2.1.35). Catalysed by 3-isopropylmalate/(R)-2-methylmalate dehydratase large subunit: leuC; 3-isopropylmalate/(R)-2-methylmalate dehydratase small subunit: leuD.
(4) D-erythro-3-Methylmalate => 2-Oxobutanoate. 2-Oxobutanoate + CO2 + NADH + H+ <=> D-erythro-3-Methylmalate + NAD+ (R00994, EC 1.1.1.85). Catalysed by 3-isopropylmalate dehydrogenase: leuB (PSEEN1652).

[Further reactions]
- N-Acetyl-L-citrulline => L-Citrulline. N-Acetyl-L-citrulline + H2O <=> Acetate + L-Citrulline (R09107, EC 3.5.1.16). Catalysed by acetylornithine deacetylase: PSEEN2650, argE.
- L-Threonine => 2-Oxobutanoate. L-Threonine <=> 2-Oxobutanoate + Ammonia (R00996, EC 4.3.1.19). Catalysed by threonine dehydratase: ilvA-1 (PSEEN2960), PSEEN3999, PSEEN5013, ilvA-2 (PSEEN5242); L-serine/L-threonine ammonia-lyase: PSEEN2008.
- L-Methionine => S-Adenosyl-L-methionine. Orthophosphate + Diphosphate + S-Adenosyl-L-methionine <=> ATP + L-Methionine + H2O (R00177, EC 2.5.1.6). Catalysed by S-adenosylmethionine synthetase: metK (PSEEN5026).
- L-Cystathionine => L-Cysteine. L-Cystathionine + H2O <=> L-Cysteine + Ammonia + 2-Oxobutanoate (R01001, EC 4.4.1.1). Catalysed by cystathionine gamma-lyase: PSEEN4039.
- L-Arginine => L-Ornithine + Urea. L-Arginine + H2O <=> L-Ornithine + Urea (R00551, EC 3.5.3.1). Catalysed by arginase: PSEEN2606.
- D-Fructose 1,6-bisphosphate <=> D-Glyceraldehyde 3-phosphate. D-Fructose 1,6-bisphosphate <=> Glycerone phosphate + D-Glyceraldehyde 3-phosphate (R01068, EC 4.1.2.13). Catalysed by fructose-bisphosphate aldolase, class II: fda (PSEEN5019).
- L-Arogenate => L-Phenylalanine. L-Arogenate <=> L-Phenylalanine + H2O + CO2 (R00691, EC 4.2.1.51). Catalysed by chorismate mutase / prephenate dehydratase: pheA.
- D-Ribose 5-phosphate => 5-Phospho-alpha-D-ribose 1-diphosphate. ATP + D-Ribose 5-phosphate <=> AMP + 5-Phospho-alpha-D-ribose 1-diphosphate (R01049, EC 2.7.6.1). Catalysed by ribose-phosphate pyrophosphokinase: prs (PSEEN0857).
- L-Aspartate 4-semialdehyde => L-2,4-Diaminobutanoate. L-Glutamate + L-Aspartate 4-semialdehyde <=> 2-Oxoglutarate + L-2,4-Diaminobutanoate (R06977, EC 2.6.1.76). Catalysed by diaminobutyrate-2-oxoglutarate transaminase: dat (PSEEN3669).
- Pyruvate => Oxaloacetate. ATP + Pyruvate + HCO3- <=> ADP + Orthophosphate + Oxaloacetate (R00344, EC 6.4.1.1). Catalysed by pyruvate carboxylase subunit A: accC-2 (PSEEN5496); pyruvate carboxylase subunit B: oadA (PSEEN5495).
- 3-Methyl-2-oxobutanoic acid => alpha-Isopropylmalate. alpha-Isopropylmalate + CoA <=> Acetyl-CoA + 3-Methyl-2-oxobutanoic acid + H2O (R01213, EC 2.3.3.13). Catalysed by 2-isopropylmalate synthase: leuA (PSEEN4399).
- alpha-Isopropylmalate => (2R,3S)-3-Isopropylmalate. (2R,3S)-3-Isopropylmalate <=> alpha-Isopropylmalate (R10170, EC 4.2.1.33). Catalysed by 3-isopropylmalate/(R)-2-methylmalate dehydratase large subunit: leuC; 3-isopropylmalate/(R)-2-methylmalate dehydratase small subunit: leuD.
- (2R,3S)-3-Isopropylmalate => 4-Methyl-2-oxopentanoate. (2R,3S)-3-Isopropylmalate + NAD+ <=> 4-Methyl-2-oxopentanoate + CO2 + NADH + H+ (R10052, EC 1.1.1.85). Catalysed by 3-isopropylmalate dehydrogenase: leuB.
- L-Aspartate <=> Oxaloacetate. L-Aspartate + 2-Oxoglutarate <=> Oxaloacetate + L-Glutamate (R00355, EC 2.6.1.1). Catalysed by aspartate aminotransferase: PSEEN3954; aspartate aminotransferase: phhC.
- L-Aspartate => L-Asparagine. ATP + L-Aspartate + L-Glutamine + H2O <=> AMP + Diphosphate + L-Asparagine + L-Glutamate (R00578, EC 6.3.5.4). Catalysed by asparagine synthase (glutamine-hydrolysing): PSEEN1469, PSEEN2476, PSEEN5526.
- L-Glutamate => L-Glutamine. ATP + L-Glutamate + Ammonia <=> ADP + Orthophosphate + L-Glutamine (R00253, EC 6.3.1.2). Catalysed by glutamine synthetase: glnA (PSEEN0390), PSEEN2186, PSEEN2565, PSEEN2899, PSEEN3851, PSEEN3971, PSEEN5297, PSEEN5299, PSEEN5444.
- L-Glutamine => L-Glutamate. 2 L-Glutamate + NADP+ <=> L-Glutamine + 2-Oxoglutarate + NADPH + H+ (R00114, EC 1.4.1.13). Catalysed by glutamate synthase (NADPH) large chain: gltB (PSEEN0337); glutamate synthase (NADPH) small chain: gltD (PSEEN0338).
- L-Threonine <=> Glycine. L-Threonine <=> Glycine + Acetaldehyde (R00751, EC 4.1.2.48). Catalysed by threonine aldolase: ltaE (PSEEN5163).
- Glycine <=> L-Serine. 5,10-Methylenetetrahydrofolate + Glycine + H2O <=> Tetrahydrofolate + L-Serine (R00945, EC 2.1.2.1). Catalysed by glycine hydroxymethyltransferase: glyA-1 (PSEEN0806), glyA-3 (PSEEN3863), glyA-2 (PSEEN5162).
- L-Serine => Pyruvate. L-Serine <=> Pyruvate + Ammonia (R00220, EC 4.3.1.17, 4.3.1.19). Catalysed by L-serine dehydratase: sda-3 (PSEEN2454), sdaA-2 (PSEEN4437), sdaA (PSEEN5187); threonine dehydratase: ilvA-1, PSEEN3999, PSEEN5013, ilvA-2; L-serine/L-threonine ammonia-lyase: PSEEN2008.
- L-Ornithine => L-Proline. L-Ornithine <=> L-Proline + Ammonia (R00671, EC 4.3.1.12). Catalysed by ornithine cyclodeaminase: arcB (PSEEN1859).
- 2-Oxoglutarate <=> L-Glutamate. L-Alanine + 2-Oxoglutarate <=> Pyruvate + L-Glutamate (R00258, EC 2.6.1.2). Catalysed by alanine-synthesizing transaminase: PSEEN1583.
- (S)-1-Pyrroline-5-carboxylate => L-Proline. L-Proline + NAD+ <=> (S)-1-Pyrroline-5-carboxylate + NADH + H+ (R01248, EC 1.5.1.2). Catalysed by pyrroline-5-carboxylate reductase: proC.
- O-Phospho-L-serine => L-Cysteine. O-Phospho-L-serine + Hydrogen sulfide <=> L-Cysteine + Orthophosphate (R07274, EC 2.5.1.47). Catalysed by cysteine synthase: cysK.
- L-Phenylalanine => L-Tyrosine. Tetrahydrobiopterin + L-Phenylalanine + Oxygen <=> Dihydrobiopterin + L-Tyrosine + H2O (R01795, EC 1.14.16.1). Catalysed by phenylalanine-4-hydroxylase: phhA (PSEEN3892).
- O-Acetyl-L-serine => S-Sulfo-L-cysteine. O-Acetyl-L-serine + Thiosulfate <=> S-Sulfo-L-cysteine + Acetate (R03132, EC 2.5.1.144). Catalysed by S-sulfo-L-cysteine synthase (O-acetyl-L-serine-dependent): cysM (PSEEN1362).
- L-Histidinol => L-Histidine. L-Histidinol + 2 NAD+ + H2O <=> L-Histidine + 2 NADH + 2 H+ (R01158, EC 1.1.1.23). Catalysed by histidinol dehydrogenase: hisD.
- L-Leucine <=> 4-Methyl-2-oxopentanoate. L-Leucine + 2-Oxoglutarate <=> 4-Methyl-2-oxopentanoate + L-Glutamate (R01090, EC 2.6.1.42). Catalysed by branched-chain amino acid aminotransferase: ilvE.

[Modules complete in this genome]
- Valine/isoleucine biosynthesis, pyruvate => valine / 2-oxobutanoate => isoleucine (M00019)
- Serine biosynthesis, glycerate-3P => serine (M00020)
- Cysteine biosynthesis, serine => cysteine (M00021)
- Shikimate pathway, phosphoenolpyruvate + erythrose-4P => chorismate (M00022)
- Tryptophan biosynthesis, chorismate => tryptophan (M00023)
- Phenylalanine biosynthesis, chorismate => phenylpyruvate => phenylalanine (M00024)
- Histidine biosynthesis, PRPP => histidine (M00026)
- Ornithine biosynthesis, glutamate => ornithine (M00028)
- Tyrosine biosynthesis, chorismate => arogenate => tyrosine (M00040)
- Citrate cycle, first carbon oxidation, oxaloacetate => 2-oxoglutarate (M00010)
- Glycolysis, core module involving three-carbon compounds (M00002)
- PRPP biosynthesis, ribose-5P => PRPP (M00005)
- Pentose phosphate pathway, non-oxidative phase, fructose-6P => ribose-5P (M00007)
- Proline biosynthesis, glutamate => proline (M00015)
- Lysine biosynthesis, succinyl-DAP pathway, aspartate => lysine (M00016)
- Threonine biosynthesis, aspartate => homoserine => threonine (M00018)
- Isoleucine biosynthesis, threonine => 2-oxobutanoate => isoleucine (M00570)
- Leucine biosynthesis, 2-oxoisovalerate => 2-oxoisocaproate (M00432)
- Arginine biosynthesis, ornithine => arginine (M00844)
